A KEGG organism pathway
Organism: Haemophilus influenzae F3031 (nontypeable) (Prokaryotes > Bacteria > other Gammaproteobacteria > Haemophilus)
Genes are placed on KEGG's reference pathway by orthology. The organism may not use every step.

## Reactions
* 5-Oxoproline => L-Glutamate. ATP + 5-Oxoproline + 2 H2O <=> ADP + Orthophosphate + L-Glutamate (R00251, EC 3.5.2.9). Catalysed by 5-oxoprolinase (ATP-hydrolysing) subunit A: HIBPF_04610; 5-oxoprolinase (ATP-hydrolysing) subunit B: HIBPF_04590; 5-oxoprolinase (ATP-hydrolysing) subunit C: HIBPF_04600.
* NADPH + Glutathione disulfide => NADP+ + Glutathione. 2 Glutathione + NADP+ <=> Glutathione disulfide + NADPH + H+ (R00115, EC 1.8.1.7). Catalysed by glutathione reductase (NADPH): HIBPF_19850.
* Cys-Gly => Glycine + L-Cysteine. Cys-Gly + H2O <=> L-Cysteine + Glycine (R00899, EC 3.4.11.1, 3.4.11.2, 3.4.11.23, 3.4.13.-). Catalysed by leucyl aminopeptidase: HIBPF_05000; aminopeptidase N: HIBPF_10150; dipeptidase D: HIBPF_17090; PepB aminopeptidase: HIBPF_14370.
* RX + Glutathione => R-S-Glutathione. RX + Glutathione <=> Halide + R-S-Glutathione (R03522, EC 2.5.1.18). Catalysed by glutathione S-transferase: HIBPF_01570.
* R-S-Cysteinylglycine => S-Substituted L-cysteine + Glycine. R-S-Cysteinylglycine + H2O <=> S-Substituted L-cysteine + Glycine (R04951, EC 3.4.11.1, 3.4.11.2, 3.4.11.23, 3.4.13.-). Catalysed by leucyl aminopeptidase: HIBPF_05000; aminopeptidase N: HIBPF_10150; dipeptidase D: HIBPF_17090; PepB aminopeptidase: HIBPF_14370.
* Glutathione => Glutathione disulfide. 2 Glutathione + ROOH <=> Glutathione disulfide + H2O + ROH (R12578, EC 1.11.1.27). Catalysed by glutathione-dependent peroxiredoxin: HIBPF_17560.
* NADP+ => NADPH. 6-Phospho-D-gluconate + NADP+ <=> D-Ribulose 5-phosphate + CO2 + NADPH + H+ (R01528, EC 1.1.1.44). Catalysed by 6-phosphogluconate dehydrogenase: HIBPF_17740.
* NADP+ => NADPH. beta-D-Glucose 6-phosphate + NADP+ <=> D-Glucono-1,5-lactone 6-phosphate + NADPH + H+ (R02736, EC 1.1.1.363, 1.1.1.49). Catalysed by glucose-6-phosphate 1-dehydrogenase: HIBPF_17700.

This pathway is Glutathione metabolism - Haemophilus influenzae F3031 (nontypeable).
KEGG pathway hif00480
Class: Metabolism > Metabolism of other amino acids
